One subsystem of syneco_glucose_bofdat (SBGlab/GEM-Synechococcus-elongatus-PCC-7942-iMS837), a genome-scale metabolic model of Synechococcus elongatus PCC 7942 = FACHB-805: 3 reactions and 2 genes.
The model file names no subsystems; reactions are grouped by the subsystem or pathway that their identifiers have in BiGG, VMH, KEGG or MetaCyc, so a group may be only a fragment of its pathway.

1. Adenosylcobyric acid:(R)-1-aminopropan-2-yl phosphate ligase, EC 6.3.1.10
   Adenosyl cobyrinate hexaamide + D-1-Aminopropan-2-ol O-phosphate + ATP → Adenosyl cobinamide phosphate + ADP + H+ + Orthophosphate  (cytosol)
   Genes: Synpcc7942_1441

2. Protoporphyrinogen oxidase (aerobic)
   3 Oxygen + Protoporphyrinogen IX → 3 H2O2 + Protoporphyrin  (cytosol)
   Genes: Synpcc7942_0849

3. Cob(II)yrinic acid a,c-diamide reductase
   2 Cob(II)yrinate a,c diamide + NADH ⇌ 2 Cob(I)yrinate a,c diamide + H+ + NAD+  (cytosol)

Subsystem: Vitamins and Cofactor Biosynthesis